C2M11 (sirno/niche_expansion_data): Valine, leucine and isoleucine degradation
Organism: an organism or community that the file does not name
7 reactions and 4 genes.
The model file names no subsystems; reactions are grouped by the subsystem or pathway that their identifiers have in BiGG, VMH, KEGG or MetaCyc, so a group may be only a fragment of its pathway.

reaction | equation | compartment | EC | gene rule | PMID
ECOAH12: 3-hydroxyacyl-CoA dehydratase (3-hydroxyisobutyryl-CoA) (mitochondria) | H2O + 2-Methylprop-2-enoyl-CoA → (S)-3-Hydroxyisobutyryl-CoA | cytosol | 4.2.1.17 | - | -
ECOAH9ir: 2 Methylprop 2 enoyl CoA  2 Methylbut 2 enoyl CoA | H2O + Trans-2-Methylbut-2-enoyl-CoA ⇌ (S)-3-Hydroxy-2-methylbutyryl-CoA | cytosol | 4.2.1.17 | SEED_fig_6666666_304725_peg_1545 or SEED_fig_6666666_304725_peg_3371 | -
HACD9: 3 hydroxyacyl CoA dehydrogenase  2 Methylacetoacetyl CoA | NAD+ + (S)-3-Hydroxy-2-methylbutyryl-CoA ⇌ H+ + NADH + 2-Methyl-3-acetoacetyl-CoA | cytosol | 1.1.1.35 | - | -
MACCOAT: 2-Methylacetyl-CoA thiolase | CoA + 2-Methyl-3-acetoacetyl-CoA → Acetyl-CoA + Propanoyl-CoA | cytosol | 2.3.1.9 | - | -
OIVD1r: 2-oxoisovalerate dehydrogenase (acylating; 4-methyl-2-oxopentaoate) | 4-Methyl-2-oxopentanoate + CoA + NAD+ → CO2 + NADH + Isovaleryl-CoA | cytosol | 1.2.1.25 | SEED_fig_6666666_304725_peg_1410 or SEED_fig_6666666_304725_peg_2081 | -
OIVD2: 2-oxoisovalerate dehydrogenase (acylating; 3-methyl-2-oxobutanoate) | 3-Methyl-2-oxobutanoate + CoA + NAD+ → CO2 + NADH + Isobutyryl-CoA | cytosol | 1.2.1.25 | SEED_fig_6666666_304725_peg_1410 or SEED_fig_6666666_304725_peg_2081 | -
OIVD3: 2-oxoisovalerate dehydrogenase (acylating; 3-methyl-2-oxopentanoate) | (S)-3-Methyl-2-oxopentanoate + CoA + NAD+ → CO2 + NADH + 2-Methylbutanoyl-CoA | cytosol | 1.2.1.25 | SEED_fig_6666666_304725_peg_1410 or SEED_fig_6666666_304725_peg_2081 | -